glutathionylspermidine biosynthesis in an organism or community that the file does not name
Subsystem of GCA_001729785.1 (dienerlab/2026_strain_course), a genome-scale metabolic model of an organism or community that the file does not name. It holds 6 reactions and 1 gene.

1. gamma-L-Glutamyl-L-cysteinyl-glycine:spermidine ligase (ADP-forming), EC 6.3.1.9, 6.3.1.8
   ATP + GSH + Spermidine → Phosphate + H+ + ADP + Glutathionylspermidine  (cytosol)
   Genes: CP017183_1_3632

2. Glutathionylspermidine:glutathione ligase (ADP-forming), EC 6.3.1.9, 6.3.1.8
   ATP + GSH + Glutathionylspermidine → Phosphate + H+ + ADP + TSH  (cytosol)
   Genes: CP017183_1_3632

3. glutathione:spermine ligase (ADP-forming), EC 6.3.1.9, 6.3.1.8
   ATP + GSH + Spermine → Phosphate + H+ + ADP + Glutathionylspermine  (cytosol)
   Genes: CP017183_1_3632

4. glutathione:glutathionylspermine ligase (ADP-forming), EC 6.3.1.9, 6.3.1.8
   ATP + GSH + Glutathionylspermine → Phosphate + H+ + ADP + Bis(glutathionyl)spermine  (cytosol)
   Genes: CP017183_1_3632

5. glutathione:aminopropylcadaverine ligase (ADP-forming), EC 6.3.1.9, 6.3.1.8
   ATP + GSH + Aminopropylcadaverine → Phosphate + H+ + ADP + Glutathionylaminopropylcadaverine  (cytosol)
   Genes: CP017183_1_3632

6. glutathione:glutathionylaminopropylcadaverine ligase (ADP-forming), EC 6.3.1.9, 6.3.1.8
   ATP + GSH + Glutathionylaminopropylcadaverine → Phosphate + H+ + ADP + Homotrypanothione  (cytosol)
   Genes: CP017183_1_3632